One subsystem of H. lacustris strain haep (asaldivar93/haematococcus_lacustris), a genome-scale metabolic model of an organism or community that the file does not name: 9 reactions and 3 genes.

- Glycine + Hydrogen sulfide + NAD+ -> 3 H2O + ADP-5-ethyl-4-methylthiazole-2-carboxylate + Nicotinamide in the chloroplast. thiamine thiazole synthase, encoded by KAL6753485.1.
- H2O + ADP-5-ethyl-4-methylthiazole-2-carboxylate -> AMP + 2 H+ + 2-(2-Carboxy-4-methylthiazol-5-yl)ethyl phosphate in the chloroplast. 2-(2-carboxy-4-methylthiazol-5-yl)ethyl phosphate synthase, no gene assigned.
- 2-Methyl-4-amino-5-hydroxymethylpyrimidine diphosphate + 2-(2-Carboxy-4-methylthiazol-5-yl)ethyl phosphate -> CO2 + Diphosphate + Thiamin monophosphate in the chloroplast. thiamine-phosphate diphosphorylase, encoded by KAL6763773.1.
- H2O + Thiamin monophosphate -> Phosphate + Thiamin in the chloroplast. thiamin phosphatase (EC 3.1.3.2), encoded by KAL6763773.1.
- H2O + Thiamin -> H+ + 4-Methyl-5-(2-hydroxyethyl)-thiazole + 4-Amino-5-hydroxymethyl-2-methylpyrimidine in the chloroplast. thiaminase, encoded by KAL6763773.1.
- ATP + 4-Amino-5-hydroxymethyl-2-methylpyrimidine -> ADP + H+ + 4-Amino-2-methyl-5-phosphomethylpyrimidine in the chloroplast. hydroxymethylpyrimidine kinase (ATP), encoded by KAL6763773.1.
- ATP + 4-Amino-2-methyl-5-phosphomethylpyrimidine -> ADP + 2-Methyl-4-amino-5-hydroxymethylpyrimidine diphosphate in the chloroplast. phosphomethylpyrimidine kinase (EC 2.7.4.7), encoded by KAL6763773.1.
- 2-Methyl-4-amino-5-hydroxymethylpyrimidine diphosphate + 4-Methyl-5-(2-phosphoethyl)-thiazole -> Diphosphate + Thiamin monophosphate in the chloroplast. thiamine-phosphate diphosphorylase (4-Methyl-5-(2-phosphoethyl)thiazole using), encoded by KAL6763773.1.
- ATP + 4-Methyl-5-(2-hydroxyethyl)-thiazole -> ADP + H+ + 4-Methyl-5-(2-phosphoethyl)-thiazole in the chloroplast. hydroxyethylthiazole kinase, encoded by KAL6759904.1.

Genes: KAL6763773.1, KAL6753485.1, KAL6759904.1

Subsystem: G_Thiamine metabolism